One subsystem of E. coli iJR904 (bioasp/meneco-pp), a genome-scale metabolic model of an organism or community that the file does not name: 61 reactions.
The model file names no subsystems; reactions are grouped by the subsystem or pathway that their identifiers have in BiGG, VMH, KEGG or MetaCyc, so a group may be only a fragment of its pathway.

1. Adenylate kinase, EC 2.7.4.3
   AMP C10H12N5O7P + ATP C10H12N5O13P3 <-> 2 ADP C10H12N5O10P2  (cytosol)

2. Adentylate kinase (ITP)
   AMP C10H12N5O7P + ITP C10H11N4O14P3 <-> ADP C10H12N5O10P2 + IDP C10H11N4O11P2  (cytosol)

3. Adenylate cyclase, EC 4.6.1.1
   ATP C10H12N5O13P3 -> CAMP C10H11N5O6P + Diphosphate  (cytosol)

4. AMP nucleosidase, EC 3.2.2.4
   AMP C10H12N5O7P + H2O -> Alpha-D-Ribose 5-phosphate + Adenine  (cytosol)

5. Purine-nucleoside phosphorylase (Adenosine), EC 2.4.2.1
   Adenosine + Phosphate <-> Alpha-D-Ribose 1-phosphate + Adenine  (cytosol)

6. Purine-nucleoside phosphorylase (Deoxyadenosine), EC 2.4.2.1
   dad-2 + Phosphate <-> Adenine + 2-Deoxy-D-ribose 1-phosphate  (cytosol)

7. Deoxyuridine phosphorylase, EC 2.4.2.1, 2.4.2.2, 2.4.2.3
   Deoxyuridine + Phosphate <-> Uracil + 2-Deoxy-D-ribose 1-phosphate  (cytosol)

8. Purine-nucleoside phosphorylase (Deoxyguanosine), EC 2.4.2.1, 2.4.2.4
   Deoxyguanosine + Phosphate <-> Guanine + 2-Deoxy-D-ribose 1-phosphate  (cytosol)

9. Purine-nucleoside phosphorylase (Deoxyinosine), EC 2.4.2.1, 2.4.2.4
   Deoxyinosine + Phosphate <-> Hypoxanthine + 2-Deoxy-D-ribose 1-phosphate  (cytosol)

10. Hypoxanthine phosphoribosyltransferase (Hypoxanthine), EC 2.4.2.8
   Hypoxanthine + 5-Phospho-alpha-D-ribose 1-diphosphate -> IMP C10H11N4O8P + Diphosphate  (cytosol)

11. 5'-nucleotidase (IMP), EC 3.1.3.5, 3.1.3.99
   H2O + IMP C10H11N4O8P -> Inosine + Phosphate  (cytosol)

12. Insosine kinase, EC 2.7.1.73
   ATP C10H12N5O13P3 + Inosine -> IMP C10H11N4O8P + ADP C10H12N5O10P2 + H+  (cytosol)

13. Purine-nucleoside phosphorylase (Inosine), EC 2.4.2.1, 2.4.2.15
   Inosine + Phosphate <-> Hypoxanthine + Alpha-D-Ribose 1-phosphate  (cytosol)

14. Purine-nucleoside phosphorylase (Guanosine), EC 2.4.2.1, 2.4.2.15
   Guanosine + Phosphate <-> Alpha-D-Ribose 1-phosphate + Guanine  (cytosol)

15. Guanine deaminase, EC 3.5.4.3
   Guanine + H2O + H+ -> Xanthine + Ammonium  (cytosol)

16. Purine-nucleoside phosphorylase (Xanthosine), EC 2.4.2.-, 2.4.2.1
   Phosphate + Xanthosine <-> Alpha-D-Ribose 1-phosphate + Xanthine  (cytosol)

17. Xanthine phosphoribosyltransferase, EC 2.4.2.22, 2.4.2.8
   5-Phospho-alpha-D-ribose 1-diphosphate + Xanthine -> Diphosphate + Xanthosine 5'-phosphate  (cytosol)

18. Guanine phosphoribosyltransferase, EC 2.4.2.22, 2.4.2.7, 2.4.2.8
   Guanine + 5-Phospho-alpha-D-ribose 1-diphosphate -> GMP C10H12N5O8P + Diphosphate  (cytosol)

19. Uracil phosphoribosyltransferase, EC 2.4.2.9
   5-Phospho-alpha-D-ribose 1-diphosphate + Uracil -> UMP C9H11N2O9P + Diphosphate  (cytosol)

20. 5'-nucleotidase (UMP), EC 3.1.3.5
   H2O + UMP C9H11N2O9P -> Uridine + Phosphate  (cytosol)

21. Uridine kinase (GTP:Uridine), EC 2.7.1.48
   GTP C10H12N5O14P3 + Uridine -> H+ + UMP C9H11N2O9P + GDP C10H12N5O11P2  (cytosol)

22. UMP kinase, EC 2.7.4.14, 2.7.4.22, 2.7.4.4
   ATP C10H12N5O13P3 + UMP C9H11N2O9P <-> ADP C10H12N5O10P2 + UDP C9H11N2O12P2  (cytosol)

23. Nucleoside-diphosphate kinase (ATP:UDP), EC 2.7.4.6
   ATP C10H12N5O13P3 + UDP C9H11N2O12P2 <-> ADP C10H12N5O10P2 + UTP C9H11N2O15P3  (cytosol)

24. Nucleoside triphosphate pyrophosphorylase (utp), EC 3.6.1.8, 3.6.1.9
   H2O + UTP C9H11N2O15P3 -> H+ + UMP C9H11N2O9P + Diphosphate  (cytosol)

25. Ribonucleoside-diphosphate reductase (UDP), EC 1.17.4.1
   Reduced thioredoxin + UDP C9H11N2O12P2 -> H2O + Oxidized thioredoxin + DUDP C9H11N2O11P2  (cytosol)

26. Uridylate kinase (dUMP), EC 2.7.4.13, 2.7.4.4, 2.7.4.9
   ATP C10H12N5O13P3 + DUMP C9H11N2O8P <-> ADP C10H12N5O10P2 + DUDP C9H11N2O11P2  (cytosol)

27. Ap4A hydrolase, EC 3.6.1.41
   P1,P4-Bis(5'-adenosyl) tetraphosphate + H2O -> 2 ADP C10H12N5O10P2 + 2 H+  (cytosol)

28. DUTP diphosphatase, EC 3.6.1.-, 3.6.1.23, 3.6.1.9
   DUTP C9H11N2O14P3 + H2O -> DUMP C9H11N2O8P + H+ + Diphosphate  (cytosol)

29. 5'-nucleotidase (dUMP), EC 3.1.3.5, 3.1.3.89
   DUMP C9H11N2O8P + H2O -> Phosphate + Deoxyuridine  (cytosol)

30. Deoxyuridine kinase (ATP:Deoxyuridine), EC 2.7.1.145, 2.7.1.21
   ATP C10H12N5O13P3 + Deoxyuridine -> DUMP C9H11N2O8P + ADP C10H12N5O10P2 + H+  (cytosol)

31. Thymidylate synthase, EC 2.1.1.45
   DUMP C9H11N2O8P + 5,10-Methylenetetrahydrofolate -> 7,8-Dihydrofolate + DTMP C10H13N2O8P  (cytosol)

32. DTMP kinase, EC 2.7.4.12, 2.7.4.13, 2.7.4.9
   ATP C10H12N5O13P3 + DTMP C10H13N2O8P <-> ADP C10H12N5O10P2 + DTDP C10H13N2O11P2  (cytosol)

33. Nucleoside-diphosphate kinase (ATP:dTDP), EC 2.7.4.6
   ATP C10H12N5O13P3 + DTDP C10H13N2O11P2 <-> ADP C10H12N5O10P2 + DTTP C10H13N2O14P3  (cytosol)

34. 5'-nucleotidase (dTMP), EC 3.1.3.35, 3.1.3.5, 3.1.3.89
   DTMP C10H13N2O8P + H2O -> Thymidine C10H14N2O5 + Phosphate  (cytosol)

35. Thymidine kinase (ATP:thymidine), EC 2.7.1.145, 2.7.1.21
   ATP C10H12N5O13P3 + Thymidine C10H14N2O5 -> ADP C10H12N5O10P2 + H+ + DTMP C10H13N2O8P  (cytosol)

36. Gp4G hydrolase
   P1,P4-Bis(5'-guanosyl) tetraphosphate + H2O -> 2 H+ + 2 GDP C10H12N5O11P2  (cytosol)

37. Nucleoside-diphosphate kinase (ATP:GDP), EC 2.7.4.6
   ATP C10H12N5O13P3 + GDP C10H12N5O11P2 <-> ADP C10H12N5O10P2 + GTP C10H12N5O14P3  (cytosol)

38. Nucleoside-diphosphate kinase (ATP:dADP), EC 2.7.4.6
   ATP C10H12N5O13P3 + DADP C10H12N5O9P2 <-> ADP C10H12N5O10P2 + DATP C10H12N5O12P3  (cytosol)

39. Nucleoside triphosphate pyrophosphorylase (datp), EC 3.6.1.19, 3.6.1.9
   DATP C10H12N5O12P3 + H2O -> H+ + DAMP C10H12N5O6P + Diphosphate  (cytosol)

40. 5'-nucleotidase (AMP), EC 3.1.3.5
   AMP C10H12N5O7P + H2O -> Adenosine + Phosphate  (cytosol)

41. Adenosine deaminase, EC 3.5.4.4
   Adenosine + H2O + H+ -> Inosine + Ammonium  (cytosol)

42. Adenosine kinase, EC 2.7.1.20, 2.7.1.74
   Adenosine + ATP C10H12N5O13P3 -> ADP C10H12N5O10P2 + H+ + AMP C10H12N5O7P  (cytosol)

43. Nucleoside triphosphate tripolyhydrolase
   GTP C10H12N5O14P3 + H2O -> Guanosine + Inorganic triphosphate  (cytosol)

44. Ribonucleoside-diphosphate reductase (GDP), EC 1.17.4.1
   GDP C10H12N5O11P2 + Reduced thioredoxin -> H2O + DGDP C10H12N5O10P2 + Oxidized thioredoxin  (cytosol)

45. Deoxyguanylate kinase (dGMP:ATP), EC 2.7.4.12, 2.7.4.13, 2.7.4.8
   ATP C10H12N5O13P3 + DGMP C10H12N5O7P <-> ADP C10H12N5O10P2 + DGDP C10H12N5O10P2  (cytosol)

46. Nucleoside-diphosphate kinase (ATP:dGDP), EC 2.7.4.6
   ATP C10H12N5O13P3 + DGDP C10H12N5O10P2 <-> ADP C10H12N5O10P2 + DGTP C10H12N5O13P3  (cytosol)

47. Nucleoside triphosphate pyrophosphorylase (dgtp), EC 3.6.1.-, 3.6.1.19, 3.6.1.9
   DGTP C10H12N5O13P3 + H2O -> DGMP C10H12N5O7P + H+ + Diphosphate  (cytosol)

48. 5'-nucleotidase (dGMP), EC 3.1.3.5, 3.1.3.89
   DGMP C10H12N5O7P + H2O -> Deoxyguanosine + Phosphate  (cytosol)

49. Nucleoside triphosphate tripolyhydrolase, EC 3.1.5.1
   DGTP C10H12N5O13P3 + H2O -> Deoxyguanosine + Inorganic triphosphate  (cytosol)

50. Ribonucleoside-diphosphate reductase (CDP), EC 1.17.4.1
   CDP C9H12N3O11P2 + Reduced thioredoxin -> DCDP C9H12N3O10P2 + H2O + Oxidized thioredoxin  (cytosol)

51. Cytidylate kinase (dCMP), EC 2.7.4.13, 2.7.4.14, 2.7.4.25
   ATP C10H12N5O13P3 + DCMP C9H12N3O7P <-> ADP C10H12N5O10P2 + DCDP C9H12N3O10P2  (cytosol)

52. Nucleoside-diphosphate kinase (ATP:dCDP), EC 2.7.4.6
   ATP C10H12N5O13P3 + DCDP C9H12N3O10P2 <-> ADP C10H12N5O10P2 + DCTP C9H12N3O13P3  (cytosol)

53. Nucleoside triphosphate pyrophosphorylase (dctp), EC 3.6.1.12, 3.6.1.65, 3.6.1.9
   DCTP C9H12N3O13P3 + H2O -> H+ + Diphosphate + DCMP C9H12N3O7P  (cytosol)

54. 5'-nucleotidase (dCMP), EC 3.1.3.5, 3.1.3.89
   DCMP C9H12N3O7P + H2O -> Deoxycytidine + Phosphate  (cytosol)

55. Deoxycytidine deaminase, EC 3.5.4.5
   Deoxycytidine + H2O + H+ -> Ammonium + Deoxyuridine  (cytosol)

56. Ribonucleoside triphosphate reductase  ATP, EC 1.17.4.2
   ATP C10H12N5O13P3 + Reduced thioredoxin -> H2O + DATP C10H12N5O12P3 + Oxidized thioredoxin  (cytosol)

57. Ribonucleoside triphosphate reductase  CTP, EC 1.17.4.2
   CTP C9H12N3O14P3 + Reduced thioredoxin -> H2O + DCTP C9H12N3O13P3 + Oxidized thioredoxin  (cytosol)

58. CMP nucleosidase, EC 3.2.2.10
   CMP C9H12N3O8P + H2O -> Cytosine + Alpha-D-Ribose 5-phosphate  (cytosol)

59. Cytidine deaminase, EC 3.5.4.5
   Cytidine + H2O + H+ -> Uridine + Ammonium  (cytosol)

60. Cytidine kinase (GTP), EC 2.7.1.213, 2.7.1.48
   Cytidine + GTP C10H12N5O14P3 -> H+ + CMP C9H12N3O8P + GDP C10H12N5O11P2  (cytosol)

61. 5'-nucleotidase (CMP), EC 3.1.3.5, 3.1.3.91
   CMP C9H12N3O8P + H2O -> Phosphate + Cytidine  (cytosol)

Subsystem: Nucleotide Salvage Pathway